Path2Models BMID000000141943: Betalain biosynthesis
Organism: Nitrobacter winogradskyi (strain Nb-255 / ATCC 25391)
6 reactions and 3 genes.
The model assigns no subsystems; reactions are grouped by the KEGG pathway of their KEGG reaction, so a group may be only a fragment of its pathway. Arrows are two-way because the pipeline did not curate directions.

1. R08835
   H(+) + Miraxanthin-V + H2O ⇌ dopamine + Betalamic acid  (intracellular)

2. R08827
   H(+) + H2O + Dopaxanthin ⇌ Betalamic acid + L-dopa zwitterion  (intracellular)

3. R08825
   H(+) + H2O + Portulacaxanthin II ⇌ Betalamic acid + L-tyrosine zwitterion  (intracellular)

4. L-Tyrosine,L-dopa:oxygen oxidoreductase, EC 1.10.3.1, 1.14.18.1
   L-dopa zwitterion + dioxygen + L-tyrosine zwitterion ⇌ L-dopaquinone zwitterion + H2O + L-dopa zwitterion  (intracellular)
   Genes: Nwi_0968

5. 3,4-Dihydroxy-L-phenylalanine carboxy-lyase, EC 4.1.1.25, 4.1.1.28
   H(+) + L-dopa zwitterion ⇌ CO(2) + dopamine  (intracellular)
   Genes: Nwi_1102 or MetaCyc_GJEG_1124_MONOMER

6. 1,2-Benzenediol:oxygen oxidoreductase, EC 1.10.3.1, 1.14.18.1
   dioxygen + 2 L-tyrosine zwitterion ⇌ 2 L-dopa zwitterion  (intracellular)
   Genes: Nwi_0968

Genes: Nwi_1102, MetaCyc_GJEG_1124_MONOMER, Nwi_0968